Cardiolipin Biosynthesis CL(15:1(11Z)/18:1(9Z)/15:1(11Z)/18:1(9Z)) (PW012089)

Organism: Saccharomyces cerevisiae S288C
Source: YMDB

Reactions of these enzymes among the pathway's metabolites
1. PA(15:1(11Z)/18:1(9Z)) + Hydrogen Ion + Cytidine triphosphate => Pyrophosphate + CDP-DG(15:1(11Z)/18:1(9Z)); enzyme: Phosphatidate cytidylyltransferase (CDS1), Phosphatidate cytidylyltransferase, mitochondrial (TAM41)
2. CDP-DG(15:1(11Z)/18:1(9Z)) + Glycerol 3-phosphate => PGP(15:1(11Z)/18:1(9Z)) + Hydrogen Ion + Cytidine monophosphate; enzyme: CDP-diacylglycerol--glycerol-3-phosphate 3-phosphatidyltransferase (PGS1)
3. PGP(15:1(11Z)/18:1(9Z)) + Water => Phosphate + PG(15:1(11Z)/18:1(9Z)); enzyme: Phosphatidylglycerophosphatase GEP4, mitochondrial (GEP4)
4. PG(15:1(11Z)/18:1(9Z)) + CDP-DG(15:1(11Z)/18:1(9Z)) => Cytidine monophosphate + Hydrogen Ion + CL(15:1(11Z)/18:1(9Z)/15:1(11Z)/18:1(9Z)); enzyme: Cardiolipin synthase (CRD1)
5. CL(15:1(11Z)/18:1(9Z)/15:1(11Z)/18:1(9Z)) => 1-MLCL(0:0/16:0/16:0/16:0); enzyme: Cld1p (N1P9W4)
6. 2-MLCL(16:0/16:0/16:0/0:0) => CL(15:1(11Z)/18:1(9Z)/15:1(11Z)/18:1(9Z)); enzyme: Taz1p (N1NWI7)

Proteins
Probable 1-acyl-sn-glycerol-3-phosphate acyltransferase (SLC1, YDL052C, P33333); Glycerol-3-phosphate O-acyltransferase 1 (GPT1, YBL011W, P32784); Glycerol-3-phosphate O-acyltransferase 2 (GPT2, YKR067W, P36148); Lysophospholipid acyltransferase (ALE1, YOR175C, Q08548); CDP-diacylglycerol--glycerol-3-phosphate 3-phosphatidyltransferase (PGS1, YCL004W, P25578); Phosphatidate cytidylyltransferase (CDS1, YBR029C, P38221); Cardiolipin synthase (CRD1, YDL142C, Q07560); Lipase 5 (TGL5, YOR081C, Q12043); Lipase 4 (TGL4, YKR089C, P36165); Phosphatidylglycerophosphatase GEP4, mitochondrial (GEP4, YHR100C, P38812); Taz1p (N1NWI7); Cld1p (N1P9W4); Mitochondrial distribution and morphology protein 35 (MDM35, YKL053C-A, O60200); Mitochondrial distribution and morphology protein 10 (MDM10, YAL010C, P18409); Maintenance of mitochondrial morphology protein 1 (MMM1, YLL006W, P41800); Mitochondrial distribution and morphology protein 34 (MDM34, YGL219C, P53083); Phosphatidate cytidylyltransferase, mitochondrial (TAM41, YGR046W, P53230); Protein UPS1, mitochondrial (UPS1, YLR193C, Q05776); Lysophosphatidic acid:oleoyl-CoA acyltransferase 1 (LOA1, YPR139C, Q06508); Mitochondrial distribution and morphology protein 12 (MDM12, YOL009C, Q92328)

Metabolites
Coenzyme A; Glycerol 3-phosphate; Pyrophosphate; LPA(16:0/0:0); Cytidine triphosphate; Palmityl-CoA; Dihydroxyacetone phosphate; Cytidine monophosphate; NADPH; NADP; hexadec-2-enoyl-CoA; palmitoyl-CoA; hydron; water; phosphate; PA(16:0/16:1(9Z)); CL(15:1(11Z)/18:1(9Z)/15:1(11Z)/18:1(9Z)); 1-MLCL(0:0/16:0/16:0/16:0); 2-MLCL(16:0/16:0/16:0/0:0); CDP-DG(15:1(11Z)/18:1(9Z)); PA(15:1(11Z)/18:1(9Z)); PGP(15:1(11Z)/18:1(9Z)); PG(15:1(11Z)/18:1(9Z)); Glycerone phosphate